# Cardiolipin Biosynthesis CL(20:3(11Z,14Z,17Z)/16:1(9Z)/18:0/18:4(6Z,9Z,12Z,15Z)) (SMP0316183)

Organism: Mus musculus
Category: Metabolite Pathway / Metabolic

## Description
Cardiolipin (CL) is an important component of the inner mitochondrial membrane where it constitutes about 20% of the total lipid composition. It is essential for the optimal function of numerous enzymes that are involved in mitochondrial energy metabolism (Wikipedia). Cardiolipin biosynthesis occurs mainly in the mitochondria, but there also exists an alternative synthesis route for CDP-diacylglycerol that takes place in the endoplasmic reticulum. This second route may supplement this pathway. All membrane-localized enzymes are coloured dark green in the image. First, dihydroxyacetone phosphate (or glycerone phosphate) from glycolysis is used by the cytosolic enzyme glycerol-3-phosphate dehydrogenase [NAD(+)] to synthesize sn-glycerol 3-phosphate. Second, the mitochondrial outer membrane enzyme glycerol-3-phosphate acyltransferase esterifies an acyl-group to the sn-1 position of sn-glycerol 3-phosphate to form 1-acyl-sn-glycerol 3-phosphate (lysophosphatidic acid or LPA). Third, the enzyme 1-acyl-sn-glycerol-3-phosphate acyltransferase converts LPA into phosphatidic acid (PA or 1,2-diacyl-sn-glycerol 3-phosphate) by esterifying an acyl-group to the sn-2 position of the glycerol backbone. PA is then transferred to the inner mitochondrial membrane to continue cardiolipin synthesis. Fourth, magnesium-dependent phosphatidate cytidylyltransferase catalyzes the conversion of PA into CDP-diacylglycerol. Fifth, CDP-diacylglycerol--glycerol-3-phosphate 3-phosphatidyltransferase synthesizes phosphatidylglycerophosphate (PGP). Sixth, phosphatidylglycerophosphatase and protein-tyrosine phosphatase dephosphorylates PGP to form phosphatidylglycerol (PG). Last, cardiolipin synthase catalyzes the synthesis of cardiolipin by transferring a phosphatidyl group from a second CDP-diacylglycerol to PG. It requires a divalent metal cation cofactor.

## Reactions among these elements
1. Dihydroxyacetone phosphate + NADH => Glycerol 3-phosphate + NAD; catalyst: Glycerol-3-phosphate dehydrogenase [NAD(+)], cytoplasmic (Gpd1)

## Proteins
Glycerol-3-phosphate dehydrogenase [NAD(+)], cytoplasmic (Gpd1, P13707); Glycerol-3-phosphate dehydrogenase [NAD(+)], cytoplasmic (Gpd1, Q5DTS5); 1-Acyl-sn-glycerol-3-phosphate acyltransferase epsilon (Agpat5, Q9D1E8); 1-acyl-sn-glycerol-3-phosphate acyltransferase epsilon (Agpat5, Q8CGN6); Phosphatidate cytidylyltransferase 2 (Cds2, Q99L43); Phosphatidate cytidylyltransferase 2 (Cds2, Q6NSU1); CDP-diacylglycerol--glycerol-3-phosphate 3-phosphatidyltransferase, mitochondrial (Pgs1, Q8BHF7); CDP-diacylglycerol--glycerol-3-phosphate 3-phosphatidyltransferase, mitochondrial (Pgs1, Q8R4R7); Phosphatidylglycerophosphatase and protein-tyrosine phosphatase 1 (Ptpmt1, Q66GT5); Phosphatidylglycerophosphatase and protein-tyrosine phosphatase 1 (Ptpmt1, Q9D622); Glycerol-3-phosphate acyltransferase; Cardiolipin synthase

## Genes in the diagram
Gpam, Crls1

## Metabolites
Coenzyme A; Cytidine monophosphate; Cytidine triphosphate; Dihydroxyacetone phosphate; Eicosatrienoyl-CoA; Glycerol 3-phosphate; Hydrogen Ion; NAD; NADH; Palmitoleyl-CoA; PG(16:0/16:0); Phosphate; Pyrophosphate; Water

## References
PMID 3027100, PMID 3755721, PMID 3015943, PMID 1721057, PMID 16682971, PMID 16141072